315405.105 (emmamglass/ProbioticsAndWomensHealth): Folate biosynthesis
Organism: Streptococcus gallolyticus
14 reactions and 10 genes.
The model file names no subsystems; reactions are grouped by the subsystem or pathway that their identifiers have in BiGG, VMH, KEGG or MetaCyc, so a group may be only a fragment of its pathway.
Gene identifiers with a prefix, such as sga:GALLO_1232, appear to be sequence matches in KEGG and can belong to other species.

reaction | equation | compartment | EC | gene rule | PMID
Gtp 8,9-Hydrolase | H2O + GTP -> Formamidopyrimidine nucleoside triphosphate + H+ | cytosol | 3.5.4.16 | sga:GALLO_1232 or gha:NCTC10459_00851 | -
Formamidopyrimidine Nucleoside Triphosphate Amidohydrolase | H2O + Formamidopyrimidine nucleoside triphosphate <-> 2,5-Diaminopyrimidine nucleoside triphosphate + Formate + H+ | cytosol | 3.5.4.16 | sga:GALLO_1232 or gha:NCTC10459_00851 | -
2,5-Diaminopyrimidine Nucleoside Triphosphate Mutase | 2,5-Diaminopyrimidine nucleoside triphosphate <-> 2,5-Diamino-6-(5'-triphosphoryl-3',4'-trihydroxy-2'-oxopentyl)- amino-4-oxopyrimidine | cytosol | 3.5.4.16 | sga:GALLO_1232 or gha:NCTC10459_00851 | -
2-Amino-4-Hydroxy-6-(Erythro-1,2,3-Trihydroxypropyl) Dihydropteridine Triphosphate Hydrolase | 2,5-Diamino-6-(5'-triphosphoryl-3',4'-trihydroxy-2'-oxopentyl)- amino-4-oxopyrimidine -> 7,8-Dihydroneopterin 3'-triphosphate + H2O | cytosol | 3.5.4.16 | sga:GALLO_1232 or gha:NCTC10459_00851 | -
2-Amino-4-Hydroxy-6-(Erythro-1,2,3-Trihydroxypropyl) Dihydropteridine Triphosphate Lyase | 7,8-Dihydroneopterin 3'-triphosphate <-> Triphosphate + 6-Pyruvoyltetrahydropterin | cytosol | 4.2.3.12 | sgg:SGGBAA2069_c12880 | -
7,8-Dihydroneopterin 3'-Triphosphate Acetaldehyde-Lyase (6-Carboxy-5,6,7,8-Tetrahydropterin And Triphosphate-Forming) | H2O + 7,8-Dihydroneopterin 3'-triphosphate <-> 2-amino-4-oxo-3,4,5,6,7,8-hexahydropteridine-6-carboxylate + H+ + Acetaldehyde + Triphosphate | cytosol | 4.1.2.50 | sgg:SGGBAA2069_c12880 | -
7-carboxy-7-carbaguanine:ammonia ligase (ADP-forming) | 2-amino-4-oxo-4,7-dihydro-3H-pyrrolo[2,3-d]pyrimidine-5-carboxylate + ATP + NH3 -> 7-Cyano-7-deazaguanine + H2O + ADP + Phosphate + H+ | cytosol | 6.3.4.20 | sgg:SGGBAA2069_c12890 | -
Aminodeoxychorismate Synthase | L-Glutamine + Chorismate <-> ADC + L-Glutamate | cytosol | 2.6.1.85 | sgg:SGGBAA2069_c12290 | -
7,8-dihydrofolate synthetase | Dihydropteroate + ATP + L-Glutamate -> Dihydrofolate + ADP + Phosphate + H+ | cytosol | 6.3.2.12, 6.3.2.17 | sga:GALLO_1349 or sgg:SGGBAA2069_c12240 | -
Aminodeoxychorismate Lyase | ADC -> ABEE + Pyruvate + H+ | cytosol | 4.1.3.38 | sgg:SGGBAA2069_c12290 | -
(2-amino-4-hydroxy-7,8-dihydropteridin-6-yl)methyl-diphosphate:4-aminobenzoate 2-amino-4-hydroxydihydropteridine-6-methenyltransferase | ABEE + 2-Amino-4-hydroxy-6-hydroxymethyl-7-8-dihydropteridinediphosphate -> PPi + Dihydropteroate | cytosol | 2.5.1.15 | sga:GALLO_1231 | -
2-Amino-4-hydroxy-6-hydroxymethyl-7,8-dihydropteridine:4- | ABEE + 6-hydroxymethyl dihydropterin <-> H2O + Dihydropteroate | cytosol | 2.5.1.15 | sga:GALLO_1231 | -
Dihydroneopterin Aldolase | Dihydroneopterin <-> Glycolaldehyde + 6-hydroxymethyl dihydropterin | cytosol | 4.1.2.25 | smn:SMA_1134 | -
2-amino-4-hydroxy-6-hydroxymethyldihydropteridine diphosphokinase | 6-hydroxymethyl dihydropterin + ATP <-> 2-Amino-4-hydroxy-6-hydroxymethyl-7-8-dihydropteridinediphosphate + AMP + 2 H+ | cytosol | 2.7.6.3 | stb:SGPB_1083 | -

Genes: sga:GALLO_1232, gha:NCTC10459_00851, stb:SGPB_1083, sga:GALLO_1349, sgg:SGGBAA2069_c12240, sgg:SGGBAA2069_c12890, sgg:SGGBAA2069_c12290, sga:GALLO_1231, smn:SMA_1134, sgg:SGGBAA2069_c12880